Alanine, aspartate and glutamate metabolism in an organism or community that the file does not name
Subsystem of Model Exported from COBRA Toolbox (emilpaulitz/PCM), a genome-scale metabolic model of an organism or community that the file does not name. It holds 23 reactions and 53 genes.

reaction | equation | compartment | EC | gene rule | PMID
R01083: N6-(1,2-dicarboxyethyl)AMP AMP-lyase (fumarate-forming) | adenylo-succinate → Adenosine 5-monophosphate + Fumarate | chloroplast | 4.3.2.2 | - | -
R01086: 2-(Nomega-L-arginino)succinate arginine-lyase (fumarate-forming) | N-(L-Arginino)succinate ⇌ L-Arginine + 2 H+, proton + Fumarate | chloroplast | 4.3.2.1 | - | -
R00093: L-glutamate:NAD+ oxidoreductase (transaminating) | NADH + alpha-Ketoglutarate, 2-Oxoglutarate + Glutamine + H+, proton → NAD+ + 2 Glutamate | chloroplast | 1.4.1.14 | lcl_JAMSHJ010000006.1_prot_KAI5394196.1_1550 or lcl_JAMSHJ010000006.1_prot_KAI5394197.1_1549 or lcl_JAMSHJ010000006.1_prot_KAI5394198.1_1551 | -
R00258: L-alanine:2-oxoglutarate aminotransferase | alpha-Ketoglutarate, 2-Oxoglutarate + L-Alanine ⇌ Pyruvate + Glutamate | chloroplast | 2.6.1.2 | lcl_JAMSHJ010000002.1_prot_KAI5436809.1_4304 or lcl_JAMSHJ010000004.1_prot_KAI5422252.1_7928 or lcl_JAMSHJ010000004.1_prot_KAI5422253.1_7929 | -
R00400: Asp aminotransferase | Oxaloacetate + L-Alanine ⇌ Pyruvate + Aspartate | chloroplast | 2.6.1.12 | lcl_JAMSHJ010000005.1_prot_KAI5403329.1_1122 or lcl_JAMSHJ010000006.1_prot_KAI5393753.1_1106 or lcl_JAMSHJ010000006.1_prot_KAI5393754.1_1107 | -
R00355: L-Aspartate:2-oxoglutarate aminotransferase | alpha-Ketoglutarate, 2-Oxoglutarate + Aspartate ⇌ Glutamate + Oxaloacetate | chloroplast | 2.6.1.1 | KIW84_060753 or KIW84_071423 or lcl_JAMSHJ010000006.1_prot_KAI5393753.1_1106 or lcl_JAMSHJ010000006.1_prot_KAI5393754.1_1107 | -
R01072: 5-phosphoribosylamine:diphosphate phospho-alpha-D-ribosyltransferase (glutamate-amidating) | Diphosphate, Pyrophosphate + Glutamate + 5-phospho-beta-D-ribosylaminium ⇌ H2O, water + Glutamine + 5-Phosphoribosyl 1-pyrophosphate | chloroplast | 2.4.2.14 | KIW84_050105 or KIW84_074160 or lcl_JAMSHJ010000005.1_prot_KAI5402360.1_153 | -
R00256: L-glutamine amidohydrolase | H2O, water + Glutamine → Ammonia + Glutamate | chloroplast | 1.4.7.1, 2.6.1.85, 6.3.4.2, 6.3.5.5 | KIW84_032656 or KIW84_052040 or KIW84_057661 or KIW84_061046 or lcl_JAMSHJ010000003.1_prot_KAI5427318.1_3708 or lcl_JAMSHJ010000006.1_prot_KAI5394196.1_1550 or lcl_JAMSHJ010000006.1_prot_KAI5394197.1_1549 or lcl_JAMSHJ010000006.1_prot_KAI5394198.1_1551 | -
R00243: L-glutamate:NAD+ oxidoreductase (deaminating) | H2O, water + NAD+ + Glutamate ⇌ NADH + Ammonia + alpha-Ketoglutarate, 2-Oxoglutarate + H+, proton | chloroplast | 1.4.1.14, 1.4.1.2, 1.4.1.3 | lcl_JAMSHJ010000006.1_prot_KAI5394196.1_1550 or lcl_JAMSHJ010000006.1_prot_KAI5394197.1_1549 or lcl_JAMSHJ010000006.1_prot_KAI5394198.1_1551 | -
R00114: L-glutamate:NADP+ oxidoreductase (transaminating) | NADPH + alpha-Ketoglutarate, 2-Oxoglutarate + Glutamine + H+, proton → NADP+ + 2 Glutamate | chloroplast | 1.4.1.13 | lcl_JAMSHJ010000006.1_prot_KAI5394196.1_1550 or lcl_JAMSHJ010000006.1_prot_KAI5394197.1_1549 or lcl_JAMSHJ010000006.1_prot_KAI5394198.1_1551 | -
R00768: L-glutamine:D-fructose-6-phosphate isomerase (deaminating); | Glutamine + D-Fructose 6-phosphate ⇌ Glutamate + H+, proton + D-Glucosamine 6-phosphate | chloroplast | 2.6.1.16 | Potri.019G054500 | -
R01648: 4-aminobutanoate:2-oxoglutarate aminotransferase | alpha-Ketoglutarate, 2-Oxoglutarate + H+, proton + 4-Aminobutanoate ⇌ Glutamate + Succinate semialdehyde | chloroplast | 2.6.1.19 | Potri.016G018500 or Potri.006G020900 | -
R00261: L-glutamate 1-carboxy-lyase (4-aminobutanoate-forming) | Glutamate + H+, proton → CO2, carbon dioxide + 4-Aminobutanoate | chloroplast | 4.1.1.15 | Potri.T059300 or Potri.010G100500 or Potri.T059200 or Potri.008G141100 or Potri.004G075300 or Potri.004G075200 or Potri.012G039000 | -
R00149: carbon-dioxide:ammonia ligase (ADP-forming,carbamate-phosphorylating) | H2O, water + 2 Adenosine 5-triphosphate + CO2, carbon dioxide + Ammonia → 2 Adenosine 5-diphosphate + Orthophosphate + 3 H+, proton + Carbamoyl phosphate | chloroplast | 6.3.4.16 | lcl_JAMSHJ010000005.1_prot_KAI5413135.1_10928 | -
R00491: aspartate racemase | Aspartate + H+, proton → D-Aspartate | chloroplast | 5.1.1.13 | Potri.003G061800 | -
R01397: carbamoyl-phosphate:L-aspartate carbamoyltransferase | Aspartate + Carbamoyl phosphate → Orthophosphate + H+, proton + N-Carbamoyl-L-aspartate | chloroplast | 2.1.3.2 | KIW84_020338 or lcl_JAMSHJ010000002.1_prot_KAI5433002.1_497 or lcl_JAMSHJ010000007.1_prot_KAI5385618.1_3213 | -
R00713: succinate-semialdehyde:NAD+ oxidoreductase | H2O, water + NAD+ + Succinate semialdehyde → NADH + H+, proton + Succinate | chloroplast | 1.2.1.16, 1.2.1.24 | Potri.016G102000 or Potri.010G174000 or Potri.008G081900 | -
R00707: (S)-1-pyrroline-5-carboxylate:NAD+ oxidoreductase | 2 H2O, water + NAD+ + (S)-1-pyrroline-5-carboxylate → NADH + Glutamate + H+, proton | chloroplast | 1.2.1.88 | lcl_JAMSHJ010000004.1_prot_KAI5416795.1_2471 | -
R00578: L-aspartate:L-glutamine amido-ligase (AMP-forming) | H2O, water + Adenosine 5-triphosphate + Aspartate + Glutamine → Diphosphate, Pyrophosphate + Adenosine 5-monophosphate + Glutamate + H+, proton + L-Asparagine | chloroplast | 6.3.5.4 | - | -
R00485: L-asparagine amidohydrolase | H2O, water + L-Asparagine → Ammonia + Aspartate | chloroplast | 3.5.1.1, 3.5.1.38, 3.5.5.4 | Potri.004G199600 or Potri.006G207700 or Potri.009G161001 or Potri.016G074200 or Potri.002G122900 or Potri.014G080600 or Potri.012G063400 or Potri.014G022900 | -
R01954: L-Citrulline:L-aspartate ligase (AMP-forming) | Adenosine 5-triphosphate + Aspartate + L-Citrulline → Diphosphate, Pyrophosphate + Adenosine 5-monophosphate + N-(L-Arginino)succinate | chloroplast | 6.3.4.5 | KIW84_042023 or KIW84_054050 or lcl_JAMSHJ010000002.1_prot_KAI5438598.1_6093 or lcl_JAMSHJ010000004.1_prot_KAI5416427.1_2103 or lcl_JAMSHJ010000004.1_prot_KAI5416428.1_2104 or lcl_JAMSHJ010000004.1_prot_KAI5417242.1_2918 | -
R00269: 2-oxoglutaramate amidohydrolase | H2O, water + 2-Oxoglutaramate → Ammonia + alpha-Ketoglutarate, 2-Oxoglutarate + H+, proton | chloroplast | 3.5.1.111, 3.5.1.3 | lcl_JAMSHJ010000005.1_prot_KAI5404004.1_1797 | -
R00348: 2-oxosuccinamate amidohydrolase | H2O, water + 2-Oxosuccinamate → Ammonia + Oxaloacetate + H+, proton | chloroplast | 3.5.1.3 | lcl_JAMSHJ010000005.1_prot_KAI5404004.1_1797 | -

Genes: lcl_JAMSHJ010000006.1_prot_KAI5394196.1_1550, lcl_JAMSHJ010000006.1_prot_KAI5394197.1_1549, lcl_JAMSHJ010000006.1_prot_KAI5394198.1_1551, KIW84_032656, KIW84_052040, KIW84_057661, KIW84_061046, lcl_JAMSHJ010000003.1_prot_KAI5427318.1_3708, lcl_JAMSHJ010000002.1_prot_KAI5436809.1_4304, lcl_JAMSHJ010000004.1_prot_KAI5422252.1_7928, lcl_JAMSHJ010000004.1_prot_KAI5422253.1_7929, KIW84_060753, KIW84_071423, lcl_JAMSHJ010000006.1_prot_KAI5393753.1_1106, lcl_JAMSHJ010000006.1_prot_KAI5393754.1_1107, lcl_JAMSHJ010000004.1_prot_KAI5416795.1_2471, KIW84_050105, KIW84_074160, lcl_JAMSHJ010000005.1_prot_KAI5402360.1_153, KIW84_020338, lcl_JAMSHJ010000002.1_prot_KAI5433002.1_497, lcl_JAMSHJ010000007.1_prot_KAI5385618.1_3213, KIW84_042023, KIW84_054050, lcl_JAMSHJ010000002.1_prot_KAI5438598.1_6093, lcl_JAMSHJ010000004.1_prot_KAI5416427.1_2103, lcl_JAMSHJ010000004.1_prot_KAI5416428.1_2104, lcl_JAMSHJ010000004.1_prot_KAI5417242.1_2918, lcl_JAMSHJ010000005.1_prot_KAI5403329.1_1122, lcl_JAMSHJ010000005.1_prot_KAI5413135.1_10928, lcl_JAMSHJ010000005.1_prot_KAI5404004.1_1797, Potri.003G061800, Potri.004G199600, Potri.006G207700, Potri.009G161001, Potri.016G074200, Potri.002G122900, Potri.014G080600, Potri.012G063400, Potri.014G022900, Potri.016G102000, Potri.010G174000, Potri.008G081900, Potri.019G054500, Potri.016G018500, Potri.006G020900, Potri.T059300, Potri.010G100500, Potri.T059200, Potri.008G141100, Potri.004G075300, Potri.004G075200, Potri.012G039000